39778.224 (emmamglass/Bacterial_Pathogens_GENRE_Database): Glycerophospholipid metabolism
Organism: Veillonella dispar
10 reactions and 9 genes.
The model file names no subsystems; reactions are grouped by the subsystem or pathway that their identifiers have in BiGG, VMH, KEGG or MetaCyc, so a group may be only a fragment of its pathway.
Identifiers like pit:PIN17_A0659 are KEGG genes, often of other species, which seem to stand in for this genome's matching genes.

reaction | equation | compartment | EC | gene rule | PMID
rxn31777_c: Cholinephosphate Cytidylyltransferase | CTP + Phosphocholine <=> CDPcholine + PPi | cytosol | 2.7.7.15 | pit:PIN17_A0659 | -
rxn06090_c: Phsophatidyl-L-serine carboxy-lyase | ps_BS + H+ <=> Phosphatidylethanolamine + CO2 | cytosol | 4.1.1.65 | vdn:NCTC11831_00843 or lst:LSS_02669 | -
rxn06086_c: Phosphatidylethanolamine phosphatidohydrolase | H2O + Phosphatidylethanolamine <=> H+ + Aminoethanol + 1,2-diacyl-sn-glycerol 3-phosphate | cytosol | 3.1.4.4 | fsi:Flexsi_0525 | -
rxn05963_c: Phosphatidylcholine phosphatidohydrolase | Lecithin + H2O <=> Choline + H+ + 1,2-diacyl-sn-glycerol 3-phosphate | cytosol | 3.1.4.4 | fsi:Flexsi_0525 | -
rxn06043_c: CTP:phosphatidate cytidyltransferase | CTP + 1,2-diacyl-sn-glycerol 3-phosphate <=> PPi + CDP-diacylglycerol | cytosol | 2.7.7.41 | vdn:NCTC11831_01083 | -
rxn37873_c: 1.1.1.8-RXN | NAD + Glycerol-3-phosphate <=> NADH + H+ + Glycerone-phosphate | cytosol | 1.1.1.8, 1.1.1.94 | vdn:NCTC11831_01112 | -
rxn31786_c: Glycerol-3-Phosphate Dehydrogenase (Nad(P)+)-(Nadp) | NADP + Glycerol-3-phosphate <=> NADPH + H+ + Glycerone-phosphate | cytosol | 1.1.1.94 | vdn:NCTC11831_01112 | -
rxn28327_c: RXN-6841 | FAD + Glycerol-3-phosphate <=> FADH2 + Glycerone-phosphate | cytosol | 1.1.5.3, 1.1.99.5 | pmo:Pmob_0283 | -
rxn06080_c: Phosphatidylglycerophosphate phosphohydrolase | Phosphatidylglycerophosphate + H2O <=> Phosphate + Phosphatidylglycerol | cytosol | 3.1.3.27 | bpu:BPUM_2891 | -
rxn15943_c: S-adenosylmethionine:diacylglycerylhomoserine N-methyltransferase (diacylglyceryl-N,N,N-trimethylhomoserine-forming) | DGHS + 3 S-Adenosyl-L-methionine <=> DGTS + 3 S-Adenosyl-homocysteine + 3 H+ | cytosol | - | rpc:RPC_1275 | -

Genes: pit:PIN17_A0659, vdn:NCTC11831_00843, lst:LSS_02669, vdn:NCTC11831_01112, bpu:BPUM_2891, rpc:RPC_1275, fsi:Flexsi_0525, pmo:Pmob_0283, vdn:NCTC11831_01083